PSTv2 (gregmedlock/psy_recon): Purine metabolism
Organism: an organism or community that the file does not name
15 reactions and 17 genes.

- NAD + H2O + IMP <-> XMP + NADH + H+ in the cytosol. IMP dehydrogenase (EC 1.1.1.205), encoded by PSPTO_1449.
- H2O + ATP + L-Glutamine + XMP -> GMP + H+ + L-Glutamate + PPi + AMP in the cytosol. GMP synthase (glutamine-hydrolysing) (EC 6.3.5.2), encoded by PSPTO_1450.
- 10-Formyltetrahydrofolate + GAR -> Tetrahydrofolate + H+ + N-Formyl-GAR in the cytosol. phosphoribosylglycinamide formyltransferase, irreversible (EC 2.1.2.2), encoded by PSPTO_1699.
- dGTP + H2O <-> Deoxyguanosine + Triphosphate + H+ in the cytosol. dGTPase (EC 3.1.5.1), encoded by PSPTO_2331.
- ADP + trdrd -> dADP + H2O + trdox in the cytosol. ribonucleoside-diphosphate reductase (ADP) (EC 1.17.4.1), encoded by PSPTO_1671 and PSPTO_1661.
- Guanine + H+ + H2O -> XAN + NH3 in the cytosol. guanine deaminase (EC 3.5.4.3), encoded by PSPTO_3663.
- H+ [cytosol] + H2O [cytosol] + ATP [cytosol] + K+ [extracellular space] <-> 2 H+ [extracellular space] + Phosphate [cytosol] + ADP [cytosol] + K+ [cytosol]. H+/K+-exchanging ATPase, encoded by PSPTO_2244 or PSPTO_2242.
- H+ + 5'-Phosphoribosyl-4-carboxy-5-aminoimidazole -> AIR + CO2 in the cytosol. phosphoribosylaminoimidazole carboxylase (EC 4.1.1.21), encoded by PSPTO_5494.
- ATP + GTP <-> Guanosine 5'-triphosphate,3'-diphosphate + AMP in the cytosol. GTP diphosphokinase (EC 2.7.6.5), encoded by PSPTO_1694.
- H2O + AMP -> H+ + Phosphate + Adenosine in the cytosol. 5'-nucleotidase (AMP) (EC 3.1.3.5), encoded by PSPTO_1562.
- ITP + AMP <-> IDP + ADP in the cytosol. adentylate kinase (ITP) (EC 2.7.4.3), encoded by PSPTO_1509.
- H2O + AMP <-> ribose-5-phosphate + Adenine in the cytosol. AMP nucleosidase (EC 3.2.2.4), encoded by PSPTO_4795.
- PRPP + Adenine -> PPi + AMP in the cytosol. adenine phosphoribosyltransferase (EC 2.4.2.7, 2.4.2.8), encoded by PSPTO_1990.
- H2O + IMP <-> FAICAR in the cytosol. IMP cyclohydrolase (EC 3.5.4.10), encoded by PSPTO_4866.
- Guanosine 3',5'-bis(diphosphate) + H2O -> PPi + GDP in the cytosol. Guanosine-3',5'-bis(diphosphate) 3'-pyrophosphohydrolase (EC 3.1.7.2), encoded by PSPTO_0073.